Drug metabolism - other enzymes in Fusobacterium nucleatum
Subsystem of 155615.5 (emmamglass/Bacterial_Pathogens_GENRE_Database), a genome-scale metabolic model of Fusobacterium nucleatum. It holds 5 reactions and 3 genes.
The model file names no subsystems; reactions are grouped by the subsystem or pathway that their identifiers have in BiGG, VMH, KEGG or MetaCyc, so a group may be only a fragment of its pathway.
Identifiers like fnc:HMPREF0946_01024 are KEGG genes, often of other species, which seem to stand in for this genome's matching genes.

reaction | equation | compartment | EC | gene rule | PMID
6-Methylthiopurine 5'-Monophosphate Ribonucleotide:Diphosphate Phospho-D-Ribosyltransferase | 6-Methylmercaptopurine + PRPP ⇌ 6-Methylthioinosine-5'-monophosphate + PPi + H+ | cytosol | 2.4.2.8 | fnc:HMPREF0946_01024 | -
6-Thioinosine 5'-Monophosphate:Diphosphate Phospho-D-Ribosyltransferase | Mercaptopurine + PRPP ⇌ 6-Thioinosine 5'-monophosphate + PPi + H+ | cytosol | 2.4.2.8 | fnc:HMPREF0946_01024 | -
6-thioinosine 5'-monophosphate:NAD+ oxidoreductase | 6-Thioinosine 5'-monophosphate + H2O + NAD ⇌ 6-Thioxanthine 5'-monophosphate + NADH + H+ | cytosol | 1.1.1.205 | fnt:HMPREF0405_02144 | -
6-Thioxanthine 5'-Monophosphate:L-Glutamine Amido-Ligase (Amp-Forming) | 6-Thioxanthine 5'-monophosphate + H2O + ATP + L-Glutamine ⇌ 6-Thioguanosine monophosphate + PPi + AMP + L-Glutamate + 3 H+ | cytosol | 6.3.5.2 | fnu:FN1444 | -
6-Thioguanosine Monophosphate:Diphosphate Phospho-D-Ribosyltransferase | Thioguanine + PRPP ⇌ PPi + H+ + 6-Thioguanosine monophosphate | cytosol | 2.4.2.8 | fnc:HMPREF0946_01024 | -